A KEGG organism pathway
Organism: Yersinia enterocolitica subsp. enterocolitica 8081 (serotype 0:8) (Prokaryotes > Bacteria > Enterobacteria > Yersinia)
Derived from the reference map by orthology, which does not show that the pathway is active here.

## Reaction sequence 1
Step 1: beta-D-Glucose 6-phosphate => D-Glucono-1,5-lactone 6-phosphate. beta-D-Glucose 6-phosphate + NADP+ <=> D-Glucono-1,5-lactone 6-phosphate + NADPH + H+ (R02736, EC 1.1.1.363, 1.1.1.49). Catalysed by glucose-6-phosphate 1-dehydrogenase: zwf (YE2383). Alternatively: beta-D-Glucose 6-phosphate + NAD+ <=> D-Glucono-1,5-lactone 6-phosphate + NADH + H+ (R10907, EC 1.1.1.363). Catalysed by glucose-6-phosphate 1-dehydrogenase: zwf.
Step 2: D-Glucono-1,5-lactone 6-phosphate => 6-Phospho-D-gluconate. D-Glucono-1,5-lactone 6-phosphate + H2O <=> 6-Phospho-D-gluconate (R02035, EC 3.1.1.31). Catalysed by 6-phosphogluconolactonase: YE2909, YE3778.
Step 3: 6-Phospho-D-gluconate => D-Ribulose 5-phosphate. 6-Phospho-D-gluconate + NADP+ <=> D-Ribulose 5-phosphate + CO2 + NADPH + H+ (R01528, EC 1.1.1.44). Catalysed by 6-phosphogluconate dehydrogenase: gnd (YE2773). Alternatively: 6-Phospho-D-gluconate + NAD+ <=> D-Ribulose 5-phosphate + CO2 + NADH + H+ (R10221, EC 1.1.1.343). Catalysed by 6-phosphogluconate dehydrogenase: gnd.
Step 4: D-Ribulose 5-phosphate <=> D-Xylulose 5-phosphate (R01529, EC 5.1.3.1). Catalysed by ribulose-phosphate 3-epimerase: rpe (YE3971).
Step 5: From the product of step 3: D-Ribulose 5-phosphate <=> D-Ribose 5-phosphate. D-Ribose 5-phosphate <=> D-Ribulose 5-phosphate (R01056, EC 5.3.1.6). Catalysed by ribose 5-phosphate isomerase A: rpiA (YE3401).
Step 6: D-Ribose 5-phosphate + D-Xylulose 5-phosphate <=> Sedoheptulose 7-phosphate + D-Glyceraldehyde 3-phosphate. Sedoheptulose 7-phosphate + D-Glyceraldehyde 3-phosphate <=> D-Ribose 5-phosphate + D-Xylulose 5-phosphate (R01641, EC 2.2.1.1). Catalysed by transketolase: YE0822, YE0823, tktA (YE3416).
Step 7: Sedoheptulose 7-phosphate + D-Glyceraldehyde 3-phosphate <=> D-Erythrose 4-phosphate + D-Fructose 6-phosphate (R08575, EC 2.2.1.2). Catalysed by transaldolase: talB (YE0604).
Step 8: D-Erythrose 4-phosphate + D-Xylulose 5-phosphate <=> D-Fructose 6-phosphate + D-Glyceraldehyde 3-phosphate. D-Fructose 6-phosphate + D-Glyceraldehyde 3-phosphate <=> D-Erythrose 4-phosphate + D-Xylulose 5-phosphate (R01067, EC 2.2.1.1). Catalysed by transketolase: YE0822, YE0823, tktA.
Step 9: D-Fructose 6-phosphate <=> alpha-D-Glucose 6-phosphate. alpha-D-Glucose 6-phosphate <=> D-Fructose 6-phosphate (R13199, EC 5.3.1.9). Catalysed by glucose-6-phosphate isomerase: pgi (YE3870).
Step 10: alpha-D-Glucose 6-phosphate <=> beta-D-Glucose 6-phosphate (R02739, EC 5.3.1.9). Catalysed by glucose-6-phosphate isomerase: pgi.

## Reaction sequence 2
Step 1: beta-D-Glucose 6-phosphate => D-Glucono-1,5-lactone 6-phosphate. Reaction R02736 (zwf), as in step 1 of reaction sequence 1.
Step 2: D-Glucono-1,5-lactone 6-phosphate => 6-Phospho-D-gluconate. Reaction R02035 (YE2909, YE3778), as in step 2 of reaction sequence 1.
Step 3: 6-Phospho-D-gluconate => 2-Dehydro-3-deoxy-6-phospho-D-gluconate. 6-Phospho-D-gluconate <=> 2-Dehydro-3-deoxy-6-phospho-D-gluconate + H2O (R02036, EC 4.2.1.12). Catalysed by phosphogluconate dehydratase: edd (YE1368).
Step 4: 2-Dehydro-3-deoxy-6-phospho-D-gluconate <=> D-Glyceraldehyde 3-phosphate + Pyruvate (R05605, EC 4.1.2.14). Catalysed by 2-dehydro-3-deoxyphosphogluconate aldolase / (4S)-4-hydroxy-2-oxoglutarate aldolase: eda (YE2382).

## Reaction sequence 3 (genes listed for only part of it)
Step 1: D-Ribulose 5-phosphate + Formaldehyde <=> D-arabino-Hex-3-ulose 6-phosphate. Reaction R05338. No gene is listed for this step.
Step 2: D-arabino-Hex-3-ulose 6-phosphate <=> D-Fructose 6-phosphate. Reaction R05339. No gene is listed for this step.
Step 3: D-Fructose 6-phosphate => D-Fructose 1,6-bisphosphate. ATP + D-Fructose 6-phosphate <=> ADP + D-Fructose 1,6-bisphosphate (R00756, EC 2.7.1.11). Catalysed by 6-phosphofructokinase 1: pfkA (YE0089).
Step 4: D-Fructose 1,6-bisphosphate <=> D-Glyceraldehyde 3-phosphate. D-Fructose 1,6-bisphosphate <=> Glycerone phosphate + D-Glyceraldehyde 3-phosphate (R01068, EC 4.1.2.13). Catalysed by fructose-bisphosphate aldolase, class II: fbaA (YE3413).

## Further reactions
  D-Ribose 5-phosphate <=> 5-Phospho-alpha-D-ribose 1-diphosphate. ATP + D-Ribose 5-phosphate <=> AMP + 5-Phospho-alpha-D-ribose 1-diphosphate (R01049, EC 2.7.6.1). Catalysed by ribose-phosphate pyrophosphokinase: prsA (YE2435).
  2-Dehydro-3-deoxy-D-gluconate => 2-Dehydro-3-deoxy-6-phospho-D-gluconate. ATP + 2-Dehydro-3-deoxy-D-gluconate <=> ADP + 2-Dehydro-3-deoxy-6-phospho-D-gluconate (R01541, EC 2.7.1.45). Catalysed by 2-dehydro-3-deoxygluconokinase: kdgK (YE4065).
  D-Fructose 1,6-bisphosphate => D-Fructose 6-phosphate. D-Fructose 1,6-bisphosphate + H2O <=> D-Fructose 6-phosphate + Orthophosphate (R00762, EC 3.1.3.11). Catalysed by fructose-1,6-bisphosphatase II: glpX (YE0098); fructose-1,6-bisphosphatase I: fbp (YE0410).
  alpha-D-Glucose 6-phosphate <=> beta-D-Fructose 6-phosphate (R02740, EC 5.3.1.9). Catalysed by glucose-6-phosphate isomerase: pgi.
  D-Gluconic acid => 6-Phospho-D-gluconate. ATP + D-Gluconic acid <=> ADP + 6-Phospho-D-gluconate (R01737, EC 2.7.1.12). Catalysed by gluconokinase: idnK (YE1362), YE4020.
  D-Gluconic acid <=> 2-Keto-D-gluconic acid. D-Gluconic acid + NADP+ <=> 2-Keto-D-gluconic acid + NADPH + H+ (R01739, EC 1.1.1.215). Catalysed by glyoxylate/hydroxypyruvate/2-ketogluconate reductase: YE4159.
  D-Glucose => D-Glucono-1,5-lactone. D-Glucose + Quinone <=> D-Glucono-1,5-lactone + Hydroquinone (R00305, EC 1.1.5.9). Catalysed by glucose dehydrogenase: YE1085.
  D-Ribose <=> D-Ribose 5-phosphate. ATP + D-Ribose <=> ADP + D-Ribose 5-phosphate (R01051, EC 2.7.1.15). Catalysed by ribokinase: rbsK (YE0012), YE2067.
  alpha-D-Ribose 1-phosphate <=> D-Ribose 5-phosphate (R01057, EC 5.4.2.2, 5.4.2.7). Catalysed by phosphoglucomutase: pgm (YE2967); phosphopentomutase: deoB (YE0572), YE3104.
  2-Deoxy-D-ribose 1-phosphate <=> 2-Deoxy-D-ribose 5-phosphate (R02749, EC 5.4.2.7). Catalysed by phosphopentomutase: deoB, YE3104.
  2-Deoxy-D-ribose 5-phosphate <=> D-Glyceraldehyde 3-phosphate. 2-Deoxy-D-ribose 5-phosphate <=> D-Glyceraldehyde 3-phosphate + Acetaldehyde (R01066, EC 4.1.2.4). Catalysed by deoxyribose-phosphate aldolase: deoC (YE0570), deoC (YE1475).
  Deoxyribose <=> 2-Deoxy-D-ribose 5-phosphate. 2-Deoxy-D-ribose 5-phosphate + ADP <=> Deoxyribose + ATP (R02750, EC 2.7.1.15, 2.7.1.229). Catalysed by ribokinase: rbsK, YE2067.
  D-Ribose 1,5-bisphosphate => 5-Phospho-alpha-D-ribose 1-diphosphate. D-Ribose 1,5-bisphosphate + ATP <=> 5-Phospho-alpha-D-ribose 1-diphosphate + ADP (R06836, EC 2.7.4.23). Catalysed by ribose 1,5-bisphosphokinase: phnN (YE0470).

This pathway is Pentose phosphate pathway - Yersinia enterocolitica subsp. enterocolitica 8081 (serotype 0:8).
KEGG pathway yen00030
Class: Metabolism > Carbohydrate metabolism

The pentose phosphate pathway is a process of glucose turnover that produces NADPH as reducing equivalents and pentoses as essential parts of nucleotides. There are two different phases in the pathway. One is irreversible oxidative phase in which glucose-6P is converted to ribulose-5P by oxidative decarboxylation, and NADPH is generated. The other is reversible non-oxidative phase in which phosphorylated sugars are interconverted to generate xylulose-5P, ribulose-5P, and ribose-5P. Phosphoribosyl pyrophosphate (PRPP) formed from ribose-5P is an activated compound used in the biosynthesis of histidine and purine/pyrimidine nucleotides. This pathway map also shows the Entner-Doudoroff pathway where 6-P-gluconate is dehydrated and then cleaved into pyruvate and glyceraldehyde-3P.

## Modules complete in this genome
  Glucuronate degradation, glucuronate => pyruvate + glyceraldehyde-3P (M00061)
  Pentose phosphate pathway (Pentose phosphate cycle) (M00004)
  PRPP biosynthesis, ribose-5P => PRPP (M00005)
  Pentose phosphate pathway, oxidative phase, glucose-6P => ribulose-5P (M00006)
  Pentose phosphate pathway, non-oxidative phase, fructose-6P => ribose-5P (M00007)
  Entner-Doudoroff pathway, glucose-6P => glyceraldehyde-3P + pyruvate (M00008)
  Galacturonate degradation, bacteria, galacturonate => pyruvate + glyceraldehyde-3P (M00631)
